A KEGG organism pathway
Organism: Rhodococcus sp. SGAir0479 (Prokaryotes > Bacteria > Actinomycetota > Rhodococcus)
The steps and any description are KEGG's general ones. This genome's genes are matched to them by orthology.
Only part of this genome's gene assignments is listed here.

Reaction sequence 1 (genes listed for only part of it):
1) Nitrate => Nitrite. Nitrite + Acceptor + H2O <=> Nitrate + Reduced acceptor (R00798, EC 1.7.99.-). Catalysed by assimilatory nitrate reductase electron transfer subunit: E7742_12510; nitrate reductase / nitrite oxidoreductase, beta subunit: narH (E7742_20595); nitrate reductase gamma subunit: narI (E7742_20585). Alternatively: Nitrate + Hydroquinone <=> Nitrite + Quinone + H2O (R09497, EC 1.7.5.1). Catalysed by nitrate reductase / nitrite oxidoreductase, beta subunit: narH; nitrate reductase gamma subunit: narI.
2) Nitrite => Ammonia. Reaction R00787 or R05712.

Further reactions:
- L-Glutamate <=> Ammonia. L-Glutamate + NADP+ + H2O <=> 2-Oxoglutarate + Ammonia + NADPH + H+ (R00248, EC 1.4.1.13). Catalysed by glutamate synthase (NADPH) large chain: gltB (E7742_08765), gltB (E7742_18980).
- L-Glutamine => L-Glutamate. 2 L-Glutamate + NADP+ <=> L-Glutamine + 2-Oxoglutarate + NADPH + H+ (R00114, EC 1.4.1.13). Catalysed by glutamate synthase (NADPH) large chain: gltB.
- HCO3- + Cyanate => Carbamate. Cyanate + H+ + HCO3- <=> CO2 + Carbamate (R03546, EC 4.2.1.104). Catalysed by cyanate lyase: cynS (E7742_09075).

This pathway is Nitrogen metabolism - Rhodococcus sp. SGAir0479.
KEGG pathway rhsq00910
Class: Metabolism > Energy metabolism

The biological process of the nitrogen cycle is a complex interplay among different microorganisms catalyzing different reactions, where nitrogen is found in various oxidation states ranging from +5 in nitrate to -3 in ammonia. The core nitrogen cycle involves four reduction pathways and two oxidation pathways. Nitrogen fixation is the process of reducing atmospheric molecular nitrogen to ammonia, a biologically useful reduced form incorporated into amino acids and other vital compounds. The ability of fixing atmospheric nitrogen by the nitrogenase enzyme complex is present in restricted prokaryotes (diazotrophs). The other reduction pathways are assimilatory nitrate reduction and dissimilatory nitrate reduction both for conversion to ammonia, and denitrification. Denitrification is a respiration in which nitrate or nitrite is reduced as a terminal electron acceptor under low oxygen or anoxic conditions, producing gaseous nitrogen compounds (N2, NO and N2O) to the atmosphere. The two oxidation pathways are nitrification and anaerobic ammonium oxidation (anammox). Nitrification is the oxidation of ammonia (NH3) with oxygen into nitrite followed by the oxidation of nitrite into nitrate. The first step is performed by ammonia-oxidizing microorganisms (e.g., Nitrosomonas and Nitrosococcus) and the second step by nitrite-oxidizing microorganisms (e.g., Nitrobacter). Anammox is a biochemical process of oxidizing ammonium (NH4+) into dinitrogen gas (N2) using nitrite as an electron acceptor. It occurs in the anammoxosome, a membrane bound compartment inside the cytoplasm, of anammox bacteria (e.g., Planctomycetes).

Modules complete in this genome:
- Dissimilatory nitrate reduction, nitrate => ammonia (M00530)
